One subsystem of AGORA2 Escherichia coli E482, a genome-scale metabolic model of Escherichia coli E482, version 2.01: 87 reactions and 75 genes.

1. 2,3-Cyclic UMP 3-nucleotidohydrolase, EC 3.1.4.16
   2,3-cyclic UMP(1-) + H2O => 3-UMP(2-) + H+  (cytosol)
   Genes: ERDG_RS05905
   MetaNetX MNXR34

2. 2,3-Cyclic CMP 3-nucleotidohydrolase, EC 3.1.4.16
   2,3-Cyclic CMP + H2O => 3-cmp + H+  (cytosol)
   Genes: ERDG_RS05905
   MetaNetX MNXR35

3. 2,3-Cyclic AMP 3-nucleotidohydrolase, EC 3.1.4.16
   2,3-Cyclic AMP + H2O => 3-AMP(2-) + H+  (cytosol)
   Genes: ERDG_RS05905
   MetaNetX MNXR36

4. 2,3-Cyclic GMP 3-nucleotidohydrolase, EC 3.1.4.16
   2,3-Cyclic GMP + H2O => 3-GMP + H+  (cytosol)
   Genes: ERDG_RS05905
   MetaNetX MNXR37

5. Adenylate Kinase, EC 2.7.4.3
   AMP + ATP <=> 2 ADP  (cytosol)
   Genes: 550687.3.260_17.peg
   Rhea 12976; KEGG R00127; MetaNetX MNXR95450

6. adenylate kinase (Inorganic triphosphate), EC 2.7.4.3
   AMP + triphosphate(5-) <=> ADP + Diphosphate  (cytosol)
   Genes: WP_001220233.1 or ERDG_RS20610
   MetaNetX MNXR480

7. Adentylate Kinase (GTP), EC 2.7.4.10, 2.7.4.4
   AMP + GTP <=> ADP + GDP  (cytosol)
   Genes: 550687.3.260_17.peg
   MetaNetX MNXR95452

8. Adenylate Cyclase, EC 4.6.1.1
   ATP => 3,5-cyclic AMP(1-) + Diphosphate  (cytosol)
   Genes: (ERDG_RS14040 or WP_000281668.1 or ERDG_RS00580) or (ERDG_RS00580 or ERDG_RS14040 or WP_000281668.1)
   Rhea 15392; KEGG R00089; MetaNetX MNXR95444

9. 3, 5-Cyclic-Nucleotide Phosphodiesterase, EC 3.1.4.17, 3.1.4.53
   3,5-cyclic AMP(1-) + H2O => AMP + H+  (cytosol)
   Genes: ERDG_RS13940
   Rhea 25280; KEGG R00191; MetaNetX MNXR95886

10. ADPribose Diphosphatase, EC 3.6.1.13
   ADPribose + H2O => AMP + 2 H+ + alpha-D-Ribose 5-phosphate  (cytosol)
   Genes: ERDG_RS13950
   MetaNetX MNXR95480

11. AMP nucleosidase, EC 3.2.2.4
   AMP + H2O => Adenine + alpha-D-Ribose 5-phosphate  (cytosol)
   Genes: WP_001060229.1 or ERDG_RS08865
   MetaNetX MNXR68363

12. adenine deaminase, EC 3.5.4.2
   Adenine + H2O + H+ => Hypoxanthine + Ammonium  (cytosol)
   Genes: ERDG_RS01550 or WP_001065695.1
   Rhea 23691; KEGG R01244; MetaNetX MNXR95443

13. hypoxanthine dehydrogenase, EC 1.17.1.4
   H2O + Hypoxanthine + NAD+ => H+ + NADH + Xanthine  (cytosol)
   Genes: ERDG_RS21435 or ERDG_RS13090 or ERDG_RS13095 or ERDG_RS13100
   Rhea 24673; KEGG R01768; MetaNetX MNXR100747

14. Purine-Nucleoside Phosphorylase (Xanthosine), EC 2.4.2.-, 2.4.2.1
   phosphate + xanthosine <=> alpha-D-Ribose 1-phosphate + Xanthine  (cytosol)
   Genes: ERDG_RS04395 or ERDG_RS11010 or (WP_000084573.1 or WP_000224877.1)
   Rhea 27641; KEGG R02297; MetaNetX MNXR103349

15. Purine-Nucleoside Phosphorylase (Adenosine), EC 2.4.2.1
   Adenosine + phosphate <=> Adenine + alpha-D-Ribose 1-phosphate  (cytosol)
   Genes: ERDG_RS04395 or ERDG_RS11010 or (WP_000084573.1 or WP_000224877.1)
   Rhea 27645; KEGG R01561; MetaNetX MNXR103343

16. Ap4A hydrolase, EC 3.6.1.41
   P(1),P(4)-bis(5-adenosyl) tetraphosphate(4-) + H2O => 2 ADP + 2 H+  (cytosol)
   Genes: ERDG_RS04720
   MetaNetX MNXR734

17. 3, 5-Bisphosphate Nucleotidase, EC 3.1.3.7, 3.1.3.97
   H2O + adenosine 3,5-bismonophosphate(4-) => AMP + phosphate  (cytosol)
   Genes: ERDG_RS05900 or WP_001241869.1
   Rhea 10043; KEGG R00188; MetaNetX MNXR96321

18. 3,5-Cyclic-nucleotide 5-nucleotidohydrolase
   3,5-Cyclic nucleotide + H2O <=> Nucleoside 5-phosphate  (cytosol)
   Genes: ERDG_RS13940

19. ATPcytidine 5-Phosphotransferase, EC 2.7.1.213, 2.7.1.48
   ATP + Cytidine => ADP + CMP + H+  (cytosol)
   Genes: WP_000808374.1 or ERDG_RS12800
   Rhea 24677; KEGG R00513; MetaNetX MNXR97041

20. cytidine kinase (GTP), EC 2.7.1.213, 2.7.1.48
   Cytidine + GTP => CMP + GDP + H+  (cytosol)
   Genes: WP_000808374.1 or ERDG_RS12800
   Rhea 28165; KEGG R00517; MetaNetX MNXR97042

21. Cytidylate Kinase (CMP), EC 2.7.4.14, 2.7.4.25
   ATP + CMP <=> ADP + CDP  (cytosol)
   Genes: ERDG_RS18410 or WP_000125016.1
   Rhea 11603; KEGG R00512; MetaNetX MNXR97047

22. adenylate kinase (CTP)
   AMP + CTP <=> ADP + CDP  (cytosol)
   Genes: 550687.3.260_17.peg

23. Nucleoside-Diphosphate Kinase (ATP:CDP), EC 2.7.4.6
   ATP + CDP <=> ADP + CTP  (cytosol)
   Genes: ERDG_RS11595 or WP_000963837.1
   Rhea 25240; KEGG R00570; MetaNetX MNXR101936

24. dCTP deaminase, EC 3.5.4.13
   CTP + H2O + H+ => Ammonium + UTP  (cytosol)
   Genes: WP_001234767.1 or ERDG_RS09185
   MetaNetX MNXR82167

25. CTP Synthase (NH3), EC 6.3.4.2
   ATP + Ammonium + UTP => ADP + CTP + 2 H+ + phosphate  (cytosol)
   Genes: ERDG_RS12690 or (ERDG_RS14630 or WP_000207665.1)
   Rhea 16600; KEGG R00571; MetaNetX MNXR96944

26. ribonucleoside-triphosphate reductase (CTP), EC 1.17.4.2
   CTP + Reduced thioredoxin => dCTP + H2O + Oxidized thioredoxin  (cytosol)
   Genes: ERDG_RS05805
   KEGG R02022; MetaNetX MNXR104076

27. adenylate kinase (dCTP)
   AMP + dCTP <=> ADP + dCDP  (cytosol)
   Genes: 550687.3.260_17.peg

28. Cytidylate Kinase (dCMP), EC 2.7.4.13, 2.7.4.14, 2.7.4.25
   ATP + dCMP <=> ADP + dCDP  (cytosol)
   Genes: WP_000125016.1 or ERDG_RS18410
   Rhea 25097; KEGG R01665; MetaNetX MNXR97053

29. Nucleoside-Diphosphate Kinase (ATP:dCDP), EC 2.7.4.6
   ATP + dCDP <=> ADP + dCTP  (cytosol)
   Genes: ERDG_RS11595 or WP_000963837.1
   Rhea 27681; KEGG R02326; MetaNetX MNXR101939

30. dCTP deaminase, EC 3.5.4.13
   dCTP + H2O + H+ => dUTP + Ammonium  (cytosol)
   Genes: ERDG_RS09185 or WP_001234767.1
   Rhea 22683; KEGG R02325; MetaNetX MNXR97201

31. adenylate kinase (dUTP)
   AMP + dUTP <=> ADP + dUDP  (cytosol)
   Genes: 550687.3.260_17.peg

32. Nucleoside-Diphosphate Kinase (ATP:dUDP), EC 2.7.4.6
   ATP + dUDP <=> ADP + dUTP  (cytosol)
   Genes: ERDG_RS11595 or WP_000963837.1
   Rhea 28585; KEGG R02331; MetaNetX MNXR101938

33. ATP:dUMP Phosphotransferase, EC 3.2.1.18
   ATP + dUMP <=> ADP + dUDP  (cytosol)
   Genes: ERDG_RS06520 or ERDG_RS03815 or WP_001295237.1
   MetaNetX MNXR70065

34. UTPcytidine 5-phosphotransferase, EC 2.7.1.48
   Cytidine + UTP => CMP + H+ + UDP  (cytosol)
   Genes: WP_000808374.1 or ERDG_RS12800
   MetaNetX MNXR73672

35. Nucleoside-Diphosphate Kinase (ATP:UDP), EC 2.7.4.6
   ATP + UDP <=> ADP + UTP  (cytosol)
   Genes: 550687.3.2216_16.peg
   Rhea 25101; KEGG R00156; MetaNetX MNXR101935

36. ribonucleoside-triphosphate reductase (UTP), EC 1.17.4.2
   Reduced thioredoxin + UTP => dUTP + H2O + Oxidized thioredoxin  (cytosol)
   Genes: ERDG_RS05805
   KEGG R02023; MetaNetX MNXR104079

37. Uridine triphosphate:AMP phosphotransferase, EC 2.7.4.10
   AMP + UTP <=> ADP + UDP  (cytosol)
   Genes: 550687.3.260_17.peg
   MetaNetX MNXR73615

38. Ribonucleoside-Diphosphate Reductase (CDP), EC 1.17.4.1
   CDP + Reduced thioredoxin => dCDP + H2O + Oxidized thioredoxin  (cytosol)
   Genes: ERDG_RS09980 or (ERDG_RS12185 and ERDG_RS12175 and ERDG_RS12180) or ERDG_RS09975
   KEGG R02024; MetaNetX MNXR104064

39. Deoxyguanylate Kinase (dGMP:ATP), EC 2.7.4.12, 2.7.4.13, 2.7.4.8
   ATP + dGMP <=> ADP + dGDP  (cytosol)
   Genes: (ERDG_RS06520 or ERDG_RS03815 or WP_001295237.1) or (WP_001295237.1 or ERDG_RS03815 or ERDG_RS06520)
   Rhea 12700; KEGG R02090; MetaNetX MNXR97320

40. adenylate kinase (dGTP)
   AMP + dGTP <=> ADP + dGDP  (cytosol)
   Genes: 550687.3.260_17.peg

41. Nucleoside-Diphosphate Kinase (ATP:dGDP), EC 2.7.4.6
   ATP + dGDP <=> ADP + dGTP  (cytosol)
   Genes: ERDG_RS11595 or WP_000963837.1
   Rhea 27693; KEGG R01857; MetaNetX MNXR96118

42. Deoxyuridine Kinase (ATP:Deoxyuridine), EC 2.7.1.145, 2.7.1.21
   ATP + Deoxyuridine => ADP + dUMP + H+  (cytosol)
   Genes: (WP_000068077.1 or ERDG_RS16925) or WP_001173676.1
   Rhea 28209; KEGG R02099; MetaNetX MNXR97817

43. Thymidylate Synthase, EC 2.1.1.45
   dUMP + 5,10-Methylenetetrahydrofolate => 7,8-Dihydrofolate + dTMP  (cytosol)
   Genes: 550687.3.1930_20.peg or 550687.3.1931_20.peg
   KEGG R02101; MetaNetX MNXR104889

44. DTMP Kinase, EC 2.7.4.12, 2.7.4.13, 2.7.4.9
   ATP + dTMP => ADP + dTDP  (cytosol)
   Genes: WP_001257000.1 or ERDG_RS17525
   Rhea 13520; KEGG R02094; MetaNetX MNXR97804

45. adenylate kinase (dTTP)
   AMP + dTTP <=> ADP + dTDP  (cytosol)
   Genes: 550687.3.260_17.peg

46. Nucleoside-Diphosphate Kinase (ATP:dTDP), EC 2.7.4.6
   ATP + dTDP <=> ADP + dTTP  (cytosol)
   Genes: ERDG_RS11595 or WP_000963837.1
   Rhea 27685; KEGG R02093; MetaNetX MNXR101937

47. Deoxyuridine Phosphorylase, EC 2.4.2.1, 2.4.2.2, 2.4.2.3, 2.4.2.4
   Deoxyuridine + phosphate <=> 2-Deoxy-D-ribose 1-phosphate + uracil  (cytosol)
   Genes: ERDG_RS04395 or (WP_000224877.1 or WP_000084573.1)
   Rhea 22827; KEGG R02484; MetaNetX MNXR97818

48. guanosine-5-triphosphate,3-diphosphate diphosphatase, EC 3.6.1.40
   Guanosine 3-diphosphate 5-triphosphate + H2O => H+ + phosphate + Guanosine 3,5-bis(diphosphate)  (cytosol)
   Genes: ERDG_RS00720 or WP_001295254.1
   MetaNetX MNXR69191

49. guanosine-3,5-bis(diphosphate) 3-diphosphatase, EC 3.1.7.2
   H2O + Guanosine 3,5-bis(diphosphate) => GDP + Diphosphate  (cytosol)
   Genes: ERDG_RS03825 or ERDG_RS12710
   MetaNetX MNXR69771

50. GTP:GTP guanylyltransferase
   2 GTP + H+ <=> Bis(5-guanosyl) tetraphosphate/GppppG + Diphosphate  (cytosol)
   Genes: WP_001375333.1

51. Inosine hydrolase, EC 3.2.2.8
   H2O + Inosine => Hypoxanthine + D-ribose  (cytosol)
   Genes: (ERDG_RS04625 or ERDG_RS09630) or WP_001114529.1
   MetaNetX MNXR69281

52. Nucleoside-Diphosphate Kinase (ATP:GDP), EC 2.7.4.6
   ATP + GDP <=> ADP + GTP  (cytosol)
   Genes: ERDG_RS11595 or WP_000963837.1
   Rhea 27689; KEGG R00330; MetaNetX MNXR96119

53. Nucleoside-Diphosphate Kinase (ATP:DIDP), EC 2.7.4.6
   ATP + dIDP <=> ADP + dITP(4-)  (cytosol)
   Genes: WP_000963837.1
   Rhea 30942; KEGG R03530; MetaNetX MNXR101934

54. ATP:nucleoside-phosphate phosphotransferase
   ATP + Nucleoside phosphate <=> ADP + Nucleoside diphosphate  (cytosol)
   Genes: WP_001295237.1 or ERDG_RS06520 or ERDG_RS03815

55. 5-Nucleotidase (dAMP), EC 3.1.3.5, 3.1.3.89
   dAMP(2-) + H2O => 2-deoxyadenosine + phosphate  (cytosol)
   Genes: ERDG_RS20580
   Rhea 29374; KEGG R02088; MetaNetX MNXR102036

56. Deoxyadenosine Deaminase, EC 3.5.4.4
   2-deoxyadenosine + H2O + H+ => Deoxyinosine + Ammonium  (cytosol)
   Genes: WP_000567491.1 or ERDG_RS07195
   Rhea 28193; KEGG R02556; MetaNetX MNXR97076

57. 5-Nucleotidase (AMP), EC 3.1.3.5
   AMP + H2O => Adenosine + phosphate  (cytosol)
   Genes: ERDG_RS20580
   Rhea 29378; KEGG R00183; MetaNetX MNXR102037

58. Adenosine Kinase, EC 2.7.1.20, 2.7.1.74
   Adenosine + ATP => ADP + AMP + H+  (cytosol)
   Genes: ERDG_RS04975 or WP_001269520.1
   Rhea 20827; KEGG R00185; MetaNetX MNXR95456

59. 5-Nucleotidase (dGMP), EC 3.1.3.5, 3.1.3.89
   dGMP + H2O => Deoxyguanosine + phosphate  (cytosol)
   Genes: ERDG_RS20580
   Rhea 29382; KEGG R01968; MetaNetX MNXR102038

60. 3, 5-Cyclic-Nucleotide Phosphodiesterase, EC 3.1.4.17, 3.1.4.35
   3,5-cyclic GMP(1-) + H2O => GMP + H+  (cytosol)
   Genes: ERDG_RS13940
   Rhea 16960; KEGG R01234; MetaNetX MNXR100078

61. Guanylate Kinase (GMP:ATP), EC 2.7.4.8
   ATP + GMP <=> ADP + GDP  (cytosol)
   Genes: (ERDG_RS06520 or ERDG_RS03815 or WP_001295237.1) or (WP_001295237.1 or ERDG_RS03815 or ERDG_RS06520)
   Rhea 20783; KEGG R00332; MetaNetX MNXR100144

62. guanylate kinase (GMPdATP), EC 2.7.4.8
   dATP + GMP <=> dADP + GDP  (cytosol)
   Genes: ERDG_RS06520 or ERDG_RS03815 or WP_001295237.1
   MetaNetX MNXR69139

63. adenylate kinase (dATP)
   AMP + dATP <=> ADP + dADP  (cytosol)
   Genes: 550687.3.260_17.peg

64. Nucleoside-Diphosphate Kinase (ATP:dADP), EC 2.7.4.6
   ATP + dADP <=> ADP + dATP  (cytosol)
   Genes: ERDG_RS11595 or WP_000963837.1
   Rhea 27677; KEGG R01137; MetaNetX MNXR101940

65. ATP:AMP Phosphotransferase Ec:2.7.4.11
   ATP + dAMP(2-) <=> ADP + dADP  (cytosol)
   Genes: WP_001220233.1 or ERDG_RS20610
   MetaNetX MNXR68634

66. GMP Reductase, EC 1.7.1.7
   GMP + 2 H+ + NADPH => IMP + NADP+ + Ammonium  (cytosol)
   Genes: 550687.3.3693.peg
   Rhea 17188; KEGG R01134; MetaNetX MNXR100382

67. Adenylosuccinate Synthase, EC 6.3.4.4
   L-aspartate + GTP + IMP => N6-(1,2-Dicarboxyethyl)-AMP + GDP + 2 H+ + phosphate  (cytosol)
   Genes: 550687.3.3439.peg or 550687.3.3440.peg
   Rhea 15756; KEGG R01135; MetaNetX MNXR95495

68. IMP Dehydrogenase, EC 1.1.1.205
   H2O + IMP + NAD+ => H+ + NADH + Xanthosine 5-phosphate  (cytosol)
   Genes: 550687.3.2228_19.peg
   Rhea 11711; KEGG R01130; MetaNetX MNXR100830

69. GMP Synthase, EC 6.3.5.2
   ATP + L-glutamine + H2O + Xanthosine 5-phosphate => AMP + L-glutamate + GMP + 2 H+ + Diphosphate  (cytosol)
   Genes: 550687.3.2227_17.peg
   Rhea 11683; KEGG R01231; MetaNetX MNXR100384

70. 5-Nucleotidase (GMP), EC 3.1.3.5
   GMP + H2O => Guanosine + phosphate  (cytosol)
   Genes: ERDG_RS20580
   Rhea 27717; KEGG R01227; MetaNetX MNXR100381

71. Guanosine ribohydrolase, EC 3.2.2.1
   Guanosine + H2O => Guanine + D-ribose  (cytosol)
   Genes: ERDG_RS04625 or ERDG_RS09630
   MetaNetX MNXR69180

72. guanosine kinase, EC 2.7.1.73
   ATP + Guanosine => ADP + GMP + H+  (cytosol)
   Genes: ERDG_RS20595
   MetaNetX MNXR2817

73. Guanosine Aminohydrolase, EC 3.5.4.15
   Guanosine + H2O + H+ <=> Ammonium + xanthosine  (cytosol)
   Genes: ERDG_RS09060
   KEGG R02145; MetaNetX MNXR105466

74. Xanthosine hydrolase, EC 3.2.2.8
   H2O + xanthosine => D-ribose + Xanthine  (cytosol)
   Genes: ERDG_RS04625 or ERDG_RS09630
   MetaNetX MNXR70077

75. 5-Nucleotidase (XMP), EC 3.1.3.5
   H2O + Xanthosine 5-phosphate => phosphate + xanthosine  (cytosol)
   Genes: ERDG_RS20580
   Rhea 28533; KEGG R02719; MetaNetX MNXR102029

76. Ribonucleoside-Diphosphate Reductase (ADP), EC 1.17.4.1
   ADP + Reduced thioredoxin => dADP + H2O + Oxidized thioredoxin  (cytosol)
   Genes: ERDG_RS09980 or (ERDG_RS12180 and ERDG_RS12175 and ERDG_RS12185) or ERDG_RS09975
   KEGG R02017; MetaNetX MNXR104060

77. Ribonucleoside-Diphosphate Reductase (GDP), EC 1.17.4.1
   GDP + Reduced thioredoxin => dGDP + H2O + Oxidized thioredoxin  (cytosol)
   Genes: ERDG_RS09980 or (ERDG_RS12180 and ERDG_RS12185 and ERDG_RS12175) or ERDG_RS09975
   KEGG R02019; MetaNetX MNXR104062

78. Ribonucleoside-Diphosphate Reductase (UDP), EC 1.17.4.1
   Reduced thioredoxin + UDP => dUDP + H2O + Oxidized thioredoxin  (cytosol)
   Genes: ERDG_RS09980 or (ERDG_RS12180 and ERDG_RS12175 and ERDG_RS12185) or ERDG_RS09975
   KEGG R02018; MetaNetX MNXR104066

79. ribonucleoside-triphosphate reductase (ATP), EC 1.17.4.2
   ATP + Reduced thioredoxin => dATP + H2O + Oxidized thioredoxin  (cytosol)
   Genes: ERDG_RS05805
   KEGG R02014; MetaNetX MNXR104070

80. ribonucleoside-triphosphate reductase (GTP), EC 1.17.4.2
   GTP + Reduced thioredoxin => dGTP + H2O + Oxidized thioredoxin  (cytosol)
   Genes: ERDG_RS05805
   KEGG R02020; MetaNetX MNXR104073

81. Sulfate Adenylyltransferase, EC 2.7.7.4
   ATP + H+ + sulfate => 5-adenylyl sulfate(2-) + Diphosphate  (cytosol)
   Genes: 550687.3.2014_10.peg or 550687.3.2015_9.peg
   KEGG R00529; MetaNetX MNXR104240

82. Adenylyl-Sulfate Kinase, EC 2.7.1.25
   5-adenylyl sulfate(2-) + ATP => ADP + H+ + Phosphoadenosine phosphosulfate  (cytosol)
   Genes: 550687.3.2016.peg
   Rhea 24155; KEGG R00509; MetaNetX MNXR95159

83. 3, 5-Bisphosphate Nucleotidase (Paps), EC 3.1.3.7
   H2O + Phosphoadenosine phosphosulfate => 5-adenylyl sulfate(2-) + phosphate  (cytosol)
   Genes: WP_001241869.1
   KEGG R00508; MetaNetX MNXR96322

84. Thymidine Kinase (ATP:Thymidine), EC 2.7.1.145, 2.7.1.21
   ATP + Thymidine => ADP + dTMP + H+  (cytosol)
   Genes: (WP_000068077.1 or ERDG_RS16925) or WP_001173676.1
   KEGG R01567; MetaNetX MNXR104885

85. UMP Kinase, EC 2.7.4.14, 2.7.4.22, 2.7.4.4
   ATP + UMP <=> ADP + UDP  (cytosol)
   Genes: (ERDG_RS20610 or WP_001220233.1) or (WP_001295237.1 or ERDG_RS03815 or ERDG_RS06520)
   KEGG R00158; MetaNetX MNXR105118

86. ITPcytidine 5-phosphotransferase, EC 2.7.4.14
   Cytidine + ITP(3-) => CMP + H+ + IDP(3-)  (cytosol)
   Genes: (WP_000125016.1 or ERDG_RS18410) or (ERDG_RS12800 or WP_000808374.1)
   MetaNetX MNXR73711

87. Nucleoside-Diphosphate Kinase (ATP:IDP), EC 2.7.4.6
   ATP + IDP(3-) <=> ADP + ITP(3-)  (cytosol)
   Genes: ERDG_RS11595 or WP_000963837.1
   Rhea 30350; KEGG R00722; MetaNetX MNXR101941

Genes: ERDG_RS05905, ERDG_RS01550, WP_001065695.1, 550687.3.260_17.peg, WP_001220233.1, ERDG_RS20610, ERDG_RS14040, WP_000281668.1, ERDG_RS00580, ERDG_RS04975, WP_001269520.1, ERDG_RS13950, 550687.3.2016.peg, 550687.3.3439.peg, 550687.3.3440.peg, WP_001060229.1, ERDG_RS08865, ERDG_RS04720, ERDG_RS05900, WP_001241869.1, ERDG_RS13940, ERDG_RS12690, ERDG_RS14630, WP_000207665.1, WP_000808374.1, ERDG_RS12800, WP_000125016.1, ERDG_RS18410, WP_000567491.1, ERDG_RS07195, ERDG_RS09185, WP_001234767.1, ERDG_RS06520, ERDG_RS03815, WP_001295237.1, WP_001257000.1, ERDG_RS17525, WP_000068077.1, ERDG_RS16925, WP_001173676.1, ERDG_RS04395, WP_000224877.1, WP_000084573.1, 550687.3.3693.peg, 550687.3.2227_17.peg, ERDG_RS04625, ERDG_RS09630, ERDG_RS20595, ERDG_RS00720, WP_001295254.1, WP_001375333.1, ERDG_RS21435, ERDG_RS13090, ERDG_RS13095, ERDG_RS13100, 550687.3.2228_19.peg, WP_001114529.1, ERDG_RS11595, WP_000963837.1, 550687.3.2216_16.peg, ERDG_RS20580, ERDG_RS03825, ERDG_RS12710, ERDG_RS11010, ERDG_RS09980, ERDG_RS12180, ERDG_RS12175, ERDG_RS12185, ERDG_RS09975, ERDG_RS05805, 550687.3.2014_10.peg, 550687.3.2015_9.peg, 550687.3.1930_20.peg, 550687.3.1931_20.peg, ERDG_RS09060

Subsystem: Nucleotide interconversion